# Butanoate metabolism - Acinetobacter baumannii TCDC-AB0715
KEGG pathway abd00650
Organism: Acinetobacter baumannii TCDC-AB0715 (Prokaryotes > Bacteria > other Gammaproteobacteria > Acinetobacter)
Projected from a reference pathway through KEGG orthologs, so not all of it need apply to this organism.
Class: Metabolism > Carbohydrate metabolism

GABA (gamma-Aminobutyrate) shunt (module M00027, partly present)
(1) L-Glutamate => 4-Aminobutanoate. Reaction R00261. No gene is listed for this step.
(2) 4-Aminobutanoate <=> Succinate semialdehyde. 4-Aminobutanoate + 2-Oxoglutarate <=> Succinate semialdehyde + L-Glutamate (R01648, EC 2.6.1.19). Catalysed by 4-aminobutyrate aminotransferase: ABTW07_3685.
(3) Succinate semialdehyde => Succinate. Succinate semialdehyde + NAD+ + H2O <=> Succinate + NADH + H+ (R00713, EC 1.2.1.16). Catalysed by succinate-semialdehyde dehydrogenase / glutarate-semialdehyde dehydrogenase: ABTW07_3684, ABTW07_1536, ABTW07_0837. Alternatively: Succinate semialdehyde + NADP+ + H2O <=> Succinate + NADPH + H+ (R00714, EC 1.2.1.16, 1.2.1.79). Catalysed by succinate-semialdehyde dehydrogenase / glutarate-semialdehyde dehydrogenase: ABTW07_3684, ABTW07_1536, ABTW07_0837.

Ketone body biosynthesis, acetyl-CoA => acetoacetate/3-hydroxybutyrate/acetone (module M00088, partly present)
(1) Acetyl-CoA <=> Acetoacetyl-CoA. 2 Acetyl-CoA <=> CoA + Acetoacetyl-CoA (R00238, EC 2.3.1.9). Catalysed by acetyl-CoA C-acetyltransferase: ABTW07_2454, ABTW07_3311, ABTW07_3320, ABTW07_1980.
(2) Acetoacetyl-CoA + Acetyl-CoA => (S)-3-Hydroxy-3-methylglutaryl-CoA. Reaction R01978. No gene is listed for this step.
(3) (S)-3-Hydroxy-3-methylglutaryl-CoA => Acetoacetate + Acetyl-CoA. (S)-3-Hydroxy-3-methylglutaryl-CoA <=> Acetyl-CoA + Acetoacetate (R01360, EC 4.1.3.4). Catalysed by hydroxymethylglutaryl-CoA lyase: ABTW07_1572.
(4) Acetoacetate <=> (R)-3-Hydroxybutanoate. (R)-3-Hydroxybutanoate + NAD+ <=> Acetoacetate + NADH + H+ (R01361, EC 1.1.1.30). Catalysed by 3-hydroxybutyrate dehydrogenase: ABTW07_1987.
(5) From the product of step 3: Acetoacetate => Acetone. Reaction R01366. No gene is listed for this step.

Further reactions
  Acetoacetate <=> Acetoacetyl-CoA. Succinyl-CoA + Acetoacetate <=> Succinate + Acetoacetyl-CoA (R00410, EC 2.8.3.5). Catalysed by 3-oxoacid CoA-transferase subunit A: ABTW07_1983; 3-oxoacid CoA-transferase subunit B: ABTW07_1982.
  Succinate <=> Fumarate. Quinone + Succinate <=> Hydroquinone + Fumarate (R02164, EC 1.3.5.1). Catalysed by succinate dehydrogenase flavoprotein subunit: sdhA (ABTW07_3180); succinate dehydrogenase iron-sulfur subunit: ABTW07_3179; succinate dehydrogenase cytochrome b subunit: sdhC (ABTW07_3182); succinate dehydrogenase membrane anchor subunit: sdhD (ABTW07_3181).
  (R)-Malate <=> Pyruvate. (R)-Malate + NAD+ <=> Pyruvate + CO2 + NADH + H+ (R00215, EC 1.1.1.83). Catalysed by tartrate dehydrogenase/decarboxylase / D-malate dehydrogenase: ABTW07_0833.
  Pyruvate => (S)-2-Acetolactate. (S)-2-Acetolactate + CO2 <=> 2 Pyruvate (R00226, EC 2.2.1.6). Catalysed by acetolactate synthase I/II/III large subunit: ABTW07_0580, ABTW07_1048; acetolactate synthase I/III small subunit: ilvN (ABTW07_0581).
  (R)-Acetoin <=> (R,R)-Butane-2,3-diol. (R,R)-Butane-2,3-diol + NAD+ <=> (R)-Acetoin + NADH + H+ (R02946, EC 1.1.1.4). Catalysed by (R,R)-butanediol dehydrogenase / meso-butanediol dehydrogenase / diacetyl reductase: ABTW07_1953; meso-butanediol dehydrogenase / (S,S)-butanediol dehydrogenase / diacetyl reductase: ABTW07_1952.
  Diacetyl => (R)-Acetoin. (R)-Acetoin + NAD+ <=> Diacetyl + NADH + H+ (R02855, EC 1.1.1.303). Catalysed by (R,R)-butanediol dehydrogenase / meso-butanediol dehydrogenase / diacetyl reductase: ABTW07_1953; meso-butanediol dehydrogenase / (S,S)-butanediol dehydrogenase / diacetyl reductase: ABTW07_1952.
  Diacetyl => (S)-Acetoin. Diacetyl + NADH + H+ <=> (S)-Acetoin + NAD+ (R09078, EC 1.1.1.304). Catalysed by meso-butanediol dehydrogenase / (S,S)-butanediol dehydrogenase / diacetyl reductase: ABTW07_1952.
  (S)-Acetoin <=> (S,S)-Butane-2,3-diol. (S,S)-Butane-2,3-diol + NAD+ <=> (S)-Acetoin + NADH + H+ (R03707, EC 1.1.1.76). Catalysed by meso-butanediol dehydrogenase / (S,S)-butanediol dehydrogenase / diacetyl reductase: ABTW07_1952.
  Butanoyl-CoA => Crotonoyl-CoA. Butanoyl-CoA + FAD <=> FADH2 + Crotonoyl-CoA (R01175, EC 1.3.8.1). Catalysed by butyryl-CoA dehydrogenase: ABTW07_0132.
  Crotonoyl-CoA <=> (S)-3-Hydroxybutanoyl-CoA. (S)-3-Hydroxybutanoyl-CoA <=> Crotonoyl-CoA + H2O (R03026, EC 4.2.1.17). Catalysed by enoyl-CoA hydratase: ABTW07_1512, ABTW07_0133, dcaE (ABTW07_1560); 3-hydroxyacyl-CoA dehydrogenase / enoyl-CoA hydratase / 3-hydroxybutyryl-CoA epimerase: ABTW07_3321; 3-hydroxyacyl-CoA dehydrogenase / enoyl-CoA hydratase / 3-hydroxybutyryl-CoA epimerase / enoyl-CoA isomerase: ABTW07_0352.
  (S)-3-Hydroxybutanoyl-CoA <=> Acetoacetyl-CoA. (S)-3-Hydroxybutanoyl-CoA + NAD+ <=> Acetoacetyl-CoA + NADH + H+ (R01975, EC 1.1.1.35). Catalysed by 3-hydroxyacyl-CoA dehydrogenase / enoyl-CoA hydratase / 3-hydroxybutyryl-CoA epimerase: ABTW07_3321; 3-hydroxyacyl-CoA dehydrogenase / enoyl-CoA hydratase / 3-hydroxybutyryl-CoA epimerase / enoyl-CoA isomerase: ABTW07_0352.
  (S)-3-Hydroxybutanoyl-CoA <=> Acetoacetyl-CoA. (S)-3-Hydroxybutanoyl-CoA + NADP+ <=> Acetoacetyl-CoA + NADPH + H+ (R01976, EC 1.1.1.157). Catalysed by 3-hydroxybutyryl-CoA dehydrogenase: ABTW07_1514, ABTW07_1558.
  (S)-3-Hydroxybutanoyl-CoA <=> (R)-3-Hydroxybutanoyl-CoA (R03276, EC 5.1.2.3). Catalysed by 3-hydroxyacyl-CoA dehydrogenase / enoyl-CoA hydratase / 3-hydroxybutyryl-CoA epimerase: ABTW07_3321; 3-hydroxyacyl-CoA dehydrogenase / enoyl-CoA hydratase / 3-hydroxybutyryl-CoA epimerase / enoyl-CoA isomerase: ABTW07_0352.
  (R)-3-Hydroxybutanoyl-CoA <=> Poly-beta-hydroxybutyrate. n (R)-3-Hydroxybutanoyl-CoA <=> Poly-beta-hydroxybutyrate + n CoA (R04254, EC 2.3.1.304). Catalysed by poly[(R)-3-hydroxyalkanoate] polymerase subunit PhaC: ABTW07_2618.
  Succinyl-CoA <=> Succinate. Succinyl-CoA + Acetate <=> Acetyl-CoA + Succinate (R10343, EC 2.8.3.18). Catalysed by succinyl-CoA:acetate CoA-transferase: ABTW07_3641.
  meso-2,3-Butanediol <=> (S)-Acetoin. meso-2,3-Butanediol + NAD+ <=> (S)-Acetoin + NADH + H+ (R10504, EC 1.1.1.-). Catalysed by (R,R)-butanediol dehydrogenase / meso-butanediol dehydrogenase / diacetyl reductase: ABTW07_1953.
  meso-2,3-Butanediol <=> (R)-Acetoin. meso-2,3-Butanediol + NAD+ <=> (R)-Acetoin + NADH + H+ (R10505, EC 1.1.1.-). Catalysed by meso-butanediol dehydrogenase / (S,S)-butanediol dehydrogenase / diacetyl reductase: ABTW07_1952.
